Parabacteroides distasonis ATCC 8503 (maitevs/proyecto_redes): genome-scale metabolic model of Parabacteroides distasonis ATCC 8503
File Parabacteroides_distasonis_ATCC_8503_AGORA2_v2.01.xml in the GitHub repository maitevs/proyecto_redes.

The model has 1850 reactions, 1977 metabolites and 815 genes. Metabolites by compartment: cytosol 1050, extracellular 473, periplasm 454.
The model file names no subsystems; reactions are grouped by the subsystem or pathway that their identifiers have in BiGG, VMH, KEGG or MetaCyc, so a group may be only a fragment of its pathway.

Subsystems (reactions, genes):
- Transport, periplasmatic: 472, 0
- Glycerophospholipid metabolism: 189, 13
- Drug metabolism: 180, 6
- Cofactor and Prosthetic Group Biosynthesis: 82, 82
- Fatty acid synthesis: 81, 17
- Nucleotide Salvage Pathway: 59, 30
- Alternate Carbon Metabolism: 59, 74
- Transport, Outer Membrane Porin: 53, 0
- Cell Envelope Biosynthesis: 52, 45
- Cell wall biosynthesis: 44, 13
- Transport, Inner Membrane: 32, 0
- Arginine and proline metabolism: 30, 31
- Lipopolysaccharide Biosynthesis / Recycling: 27, 9
- Tyrosine, Tryptophan, and Phenylalanine Metabolism: 22, 25
- Valine, leucine, and isoleucine metabolism: 21, 13
- Purine and Pyrimidine Biosynthesis: 19, 26
- Glycolysis / Gluconeogenesis: 18, 33
- Histidine metabolism: 16, 13
- Reactions with no subsystem: 16, 16
- Folate Metabolism: 16, 18
- Nucleotide interconversion: 15, 10
- Pentose phosphate pathway: 15, 17
- Peptide metabolism: 15, 6
- Oxidative Phosphorylation: 13, 8
- Citric Acid Cycle: 11, 13
- Biotin metabolism: 11, 4
- Pyruvate metabolism: 9, 17
- Threonine and Lysine Metabolism: 9, 8
- Starch and sucrose metabolism: 9, 10
- Alanine and Aspartate Metabolism: 8, 15
- Glutamate metabolism: 8, 13
- Porphyrin and chlorophyll metabolism: 8, 10
- Methionine Metabolism: 7, 9
- Glycine, serine, alanine, and threonine metabolism: 7, 8
- Transport, Outer Membrane: 7, 0
- Inorganic Ion Transport and Metabolism: 7, 0
- Transport: 7, 0
- NAD Metabolism: 6, 7
- Vitamins and Cofactor Biosynthesis: 6, 6
- Terpenoid backbone biosynthesis: 6, 3
- Cysteine Metabolism: 5, 11
- Aminosugar metabolism: 5, 8
- Methionine and cysteine metabolism: 5, 12
- Glycine and Serine Metabolism: 5, 7
- Pyrimidine catabolism: 4, 4
- Fructose and mannose metabolism: 4, 6
- Vitamin B6 metabolism: 4, 5
- Vitamin B12 metabolism: 4, 6
- Lysine metabolism: 4, 4
- Amino Acid Metabolism: 4, 6
- Ubiquinone and other terpenoid-quinone biosynthesis: 4, 5
- Plant polysaccharide degradation: 4, 2
- Membrane Lipid Metabolism: 4, 8
- Lipopolysaccharide biosynthesis: 4, 3
- Peptidoglycan Metabolism: 4, 3
- Phenylalanine metabolism: 3, 6
- TETRAHYDROBIOPTERIN METABOLISM: 3, 1
- COA SYNTHESIS: 3, 6
- Nucleotide Metabolism: 3, 3
- Transport, extracellular: 3, 6
- Exchange/demand reaction: 3, 100
- Pentose and glucuronate interconversions: 3, 13
- Cofactor biosynthesis: Thiamine (B1): 3, 3
- Respiration: 3, 0
- Bile acid metabolism: 3, 0
- Glyoxylate Metabolism: 2, 1
- Anaplerotic Reactions: 2, 2
- Methylglyoxal Metabolism: 2, 2
- Purine synthesis: 2, 3
- Valine, leucine and isoleucine degradation: 2, 0
- Central Metabolism: 2, 7
- Aminosugars metabolism: 2, 9
- Teichoic acid biosynthesis: 2, 2
- Purine metabolism: 2, 2
- Tyrosine metabolism: 2, 1
- Galactose metabolism: 2, 3
- Aminobenzoate degradation: 2, 5
- Phenylalanine, tyrosine and tryptophan biosynthesis: 2, 3
- Glyoxylate and dicarboxylate metabolism: 2, 2
- Folate biosynthesis: 2, 2
- Riboflavin metabolism: 2, 2
- Peptidoglycan biosynthesis: 2, 2
- ROS Detoxification: 2, 2
- Inositol phosphate metabolism: 2, 1
- Propanoate metabolism: 2, 7
- Selenoamino acid metabolism: 1, 1
- Tetrahydrobiopterin: 1, 1
- Nucleotides: 1, 2
- Pyrimidine metabolism: 1, 2
- Lysine biosynthesis: 1, 1
- TCA cycle: 1, 2
- Cofactor biosynthesis: Vitamin B12: 1, 1
- Energy Production and Conversion: 1, 2
- One carbon pool by folate: 1, 2
- Amino acids and related molecules: 1, 1
- Gluconeogenesis: 1, 1
- Other Amino Acid Metabolism: 1, 1
- Lipids: 1, 1
- Fatty Acid Metabolism: 1, 1
- Ubiquinone Biosynthesis: 1, 1
- Urea cycle/amino group metabolism: 1, 2
- Cholesterol metabolism: 1, 2
- N-Glycan biosynthesis: 1, 1
- Alternate Carbon and Nitrogen source, Dipeptide Metabolism: 1, 6
- Nitrogen metabolism: 1, 1
- Nucleotides and nucleic acids: 1, 1
- Pyrimidine synthesis: 1, 1
- CoA Biosynthesis: 1, 1
- Cofactor and Prosthetic Group Metabolism: 1, 6
- Thiamine metabolism: 1, 1
- Sulfur metabolism: 1, 1
- Purine catabolism: 1, 1
- UREA CYCLE: 1, 1
- Phosphonate and phosphinate metabolism: 1, 1
- Alternate Carbon and Nitrogen source, Amines and Polyamines Metabolism: 1, 1
- Fatty Acid Degradation: 1, 6
- Fatty acid activation: 1, 6
- Glycine, serine and threonine metabolism: 1, 1
- Vitamin B2 metabolism: 1, 2
- Nitrate Reduction Pathway: 1, 2
- aminophosphonate metabolism: 1, 1
- LIPOATE METABOLISM: 1, 1
- Cell wall: 1, 3
- Glycerolipid metabolism: 1, 2
- Butanoate metabolism: 1, 3
- Tryptophan metabolism: 1, 1
- Heparan sulfate degradation: 1, 5
- Transport, ABC system: 1, 0
- Alanine, aspartate and glutamate metabolism: 1, 1

Biomass reaction Biomass0: 0.0030965 10-Formyltetrahydrofolate + 0.0030965 2-Demethylmenaquinone 8 + 0.0030965 5-Methyltetrahydrofolate + 0.0030965 Acyl carrier protein + 0.025011 Peptidoglycan polymer (n subunits) + 0.0030965 Adenosylcobalamin + 0.42793 L-alanine + 0.0030965 S-Adenosyl-L-methionine + 0.2467 L-arginine + 0.20083 L-asparagine + 0.20083 L-aspartate + 40.1102 ATP-energy + 0.0030965 Calcium(2+) + 0.0030965 Chloride + 0.010648 Cardiolipin (tetraoctadecanoyl, n-C18:0) + 0.010648 Cardiolipin (14-methyl-hexadecanoyl, anteiso-C17) + 0.010648 Cardiolipin (15-methyl-hexadecanoyl, iso-C17) + 0.0030965 Coenzyme A + 0.0030965 Co2+ + 0.025011 Core oligosaccharide lipid A + 0.084104 CTP + 0.0030965 Cu2+ + 0.076146 L-cysteine + 0.016021 DATP + 0.016021 DCTP + 0.016021 DGTP + DNA replication + 0.02504 DTDP-L-rhamnose + 0.016021 DTTP + 0.0030965 Flavin adenine dinucleotide oxidized + 0.0030965 Fe2+ + 0.0030965 Fe3+ + 0.21909 L-glutamine + 0.21909 L-glutamate + 0.50987 Glycine + 0.0030965 Reduced glutathione + 0.13541 GTP + 35.5403 Water + 0.079264 L-histidine + 0.2418 L-isoleucine + 0.0030965 Potassium + 0.02504 KDO(2)-lipid IV(A) with laurate + 0.37539 L-leucine + 0.28544 L-lysine + 0.1278 L-methionine + 0.0030965 Magnesium (Mg2+) + 0.0030965 Mn2+ + 0.0030965 Menaquinone 8 + 0.0030965 Nicotinamide adenine dinucleotide + 0.0030965 Nicotinamide adenine dinucleotide phosphate + 0.010648 pe180 + 0.010648 peai17 + 0.010648 pei17 + 0.010648 pg180 + 0.010648 Phosphatidylglycerol (14-methyl-hexadecanoyl, anteiso-C17) + 0.010648 Phosphatidylglycerol (15-methyl-hexadecanoyl, iso-C17) + 0.15452 L-phenylalanine + 0.0030965 Protoheme + 0.18435 L-proline + Protein biosynthesis + 0.0030965 Putrescine + 0.0030965 Pyridoxal 5-phosphate + 0.0030965 Ubiquinone-8 + 0.0030965 Riboflavin + RNA transcription + 0.17946 L-serine + 0.0030965 Siroheme + 0.0030965 Sulfate + 0.0030965 Spermidine + 0.0030965 5,6,7,8-Tetrahydrofolate + 0.0030965 Thiamine diphosphate + 0.21107 L-threonine + 0.047202 L-tryptophan + 0.12068 L-tyrosine + 0.025011 Undecaprenyl diphosphate + 0.090832 UTP + 0.35223 L-valine + 0.0030965 Zinc => 0.025011 Peptidoglycan polymer (n-1 subunits) + 40 ADP + 0.0030965 Apoprotein [Acyl Carrier Protein] + Produced biomass + 0.0030965 Cobinamide + 0.0030965 5,6-Dimethylbenzimidazole + 40 Proton + 39.9969 Hydrogenphosphate + 0.4846 Diphosphate